Aliivibrio_salmonicida_A_A25_bc69_testmultiplegenomes (TheMEMOLab/SalmonMicrobialGenomeAtlas_SMGA): Pyruvate metabolism
Organism: Aliivibrio salmonicida
20 reactions and 30 genes.

reaction | equation | compartment | EC | gene rule | PMID
aldehyde dehydrogenase (aminoacetaldehyde, nad[c]) | Aminoacetaldehyde + H2O + NAD+ ⇌ Glycine + 2 H+ + NADH | cytosol | - | Aliivibrio_salmonicida_A_A25_bc69__testmultiplegenomes.RAST.CDS.1685 or Aliivibrio_salmonicida_A_A25_bc69__testmultiplegenomes.RAST.CDS.898 or Aliivibrio_salmonicida_A_A25_bc69__testmultiplegenomes.RAST.CDS.130 | -
acetaldehyde dehydrogenase (acetylating) | Acetaldehyde + CoA + NAD+ ⇌ Acetyl-CoA + H+ + NADH | cytosol | 1.2.1.10 | (Aliivibrio_salmonicida_A_A25_bc69__testmultiplegenomes.RAST.CDS.1901 or Aliivibrio_salmonicida_A_A25_bc69__testmultiplegenomes.RAST.CDS.1683 or Aliivibrio_salmonicida_A_A25_bc69__testmultiplegenomes.RAST.CDS.1682 or Aliivibrio_salmonicida_A_A25_bc69__testmultiplegenomes.RAST.CDS.1580) or Aliivibrio_salmonicida_A_A25_bc69__testmultiplegenomes.RAST.CDS.1901 | -
Acetyl-CoA:carbon-dioxide ligase (ADP-forming) | Acetyl-CoA + Carboxybiotin-carboxyl-carrier protein → Holocarboxylase (biotin covalent bound to Lys residue of apoC) + Malonyl-CoA | cytosol | - | Aliivibrio_salmonicida_A_A25_bc69__testmultiplegenomes.RAST.CDS.2246 and Aliivibrio_salmonicida_A_A25_bc69__testmultiplegenomes.RAST.CDS.883 | -
phosphotransacetylase | Acetyl-CoA + phosphate ⇌ Acetyl phosphate + CoA | cytosol | 2.3.1.8 | Aliivibrio_salmonicida_A_A25_bc69__testmultiplegenomes.RAST.CDS.1996 | -
acetate kinase | Acetate + ATP ⇌ Acetyl phosphate + ADP | cytosol | 2.7.2.1, 2.7.2.15 | Aliivibrio_salmonicida_A_A25_bc69__testmultiplegenomes.RAST.CDS.1995 or Aliivibrio_salmonicida_A_A25_bc69__testmultiplegenomes.RAST.CDS.4297 | -
acylphosphatase (2) | Acetyl phosphate + H2O → Acetate + H+ + phosphate | cytosol | 3.6.1.7 | Aliivibrio_salmonicida_A_A25_bc69__testmultiplegenomes.RAST.CDS.1127 | -
alcohol dehydrogenase (glycerol) | D-Glyceraldehyde + H+ + NADH ⇌ Glycerol + NAD+ | cytosol | 1.1.1.21, 1.1.1.72 | Aliivibrio_salmonicida_A_A25_bc69__testmultiplegenomes.RAST.CDS.1580 or Aliivibrio_salmonicida_A_A25_bc69__testmultiplegenomes.RAST.CDS.1682 or Aliivibrio_salmonicida_A_A25_bc69__testmultiplegenomes.RAST.CDS.1683 or Aliivibrio_salmonicida_A_A25_bc69__testmultiplegenomes.RAST.CDS.1901 | -
alcohol dehydrogenase Propanal | H+ + NADH + Propanal ⇌ NAD+ + 1-Propanol | cytosol | - | Aliivibrio_salmonicida_A_A25_bc69__testmultiplegenomes.RAST.CDS.1683 or Aliivibrio_salmonicida_A_A25_bc69__testmultiplegenomes.RAST.CDS.1682 or Aliivibrio_salmonicida_A_A25_bc69__testmultiplegenomes.RAST.CDS.1580 or Aliivibrio_salmonicida_A_A25_bc69__testmultiplegenomes.RAST.CDS.1901 | -
Lactaldehyde Dehydrogenase | H2O + (S)-lactaldehyde + NAD+ → 2 H+ + L-lactate + NADH | cytosol | 1.2.1.22 | Aliivibrio_salmonicida_A_A25_bc69__testmultiplegenomes.RAST.CDS.692 | -
Malic Enzyme (NADP) | L-malate + NADP+ → CO2 + NADPH + Pyruvate | cytosol | 1.1.1.40 | Aliivibrio_salmonicida_A_A25_bc69__testmultiplegenomes.RAST.CDS.2553 | -
2-aceto-2-hydroxybutanoate synthase | 2-Oxobutanoate + H+ + Pyruvate → (S)-2-Aceto-2-hydroxybutanoate + CO2 | cytosol | 2.2.1.6 | (Aliivibrio_salmonicida_A_A25_bc69__testmultiplegenomes.RAST.CDS.2546 or Aliivibrio_salmonicida_A_A25_bc69__testmultiplegenomes.RAST.CDS.2828) or (Aliivibrio_salmonicida_A_A25_bc69__testmultiplegenomes.RAST.CDS.2829 or Aliivibrio_salmonicida_A_A25_bc69__testmultiplegenomes.RAST.CDS.2545) | -
D-Lactate Dehydrogenase | D-lactate + NAD+ ⇌ H+ + NADH + Pyruvate | cytosol | 1.1.1.28 | Aliivibrio_salmonicida_A_A25_bc69__testmultiplegenomes.RAST.CDS.1763 | -
pyruvate dehydrogenase | CoA + NAD+ + Pyruvate → Acetyl-CoA + CO2 + NADH | cytosol | 1.2.1, 1.2.1.51, 1.2.4.1 | Aliivibrio_salmonicida_A_A25_bc69__testmultiplegenomes.RAST.CDS.2583 or Aliivibrio_salmonicida_A_A25_bc69__testmultiplegenomes.RAST.CDS.2466 or Aliivibrio_salmonicida_A_A25_bc69__testmultiplegenomes.RAST.CDS.2464 or Aliivibrio_salmonicida_A_A25_bc69__testmultiplegenomes.RAST.CDS.2465 | -
pyruvate formate lyase | CoA + Pyruvate → Acetyl-CoA + Formate | cytosol | 2.3.1.54 | Aliivibrio_salmonicida_A_A25_bc69__testmultiplegenomes.RAST.CDS.995 | -
phosphoenolpyruvate carboxylase, reversible | H+ + Oxaloacetate + phosphate ⇌ CO2 + H2O + Phosphoenolpyruvate | cytosol | - | Aliivibrio_salmonicida_A_A25_bc69__testmultiplegenomes.RAST.CDS.2590 | -
Dihydroxyacetone phosphotransferase | glycerone + Phosphoenolpyruvate → Dihydroxyacetone phosphate + Pyruvate | cytosol | 2.7.1.121 | Aliivibrio_salmonicida_A_A25_bc69__testmultiplegenomes.RAST.CDS.2194 | -
Methylglyoxal Synthase | Dihydroxyacetone phosphate → methylglyoxal + phosphate | cytosol | 4.2.3.3 | Aliivibrio_salmonicida_A_A25_bc69__testmultiplegenomes.RAST.CDS.956 | -
Lactoylglutathione Lyase | Reduced glutathione + methylglyoxal → (R)-S-lactoylglutathionate(1-) | cytosol | 4.4.1.5 | Aliivibrio_salmonicida_A_A25_bc69__testmultiplegenomes.RAST.CDS.1891 | -
Hydroxyacylglutathione Hydrolase | H2O + (R)-S-lactoylglutathionate(1-) → Reduced glutathione + H+ + D-lactate | cytosol | 3.1.2.6 | Aliivibrio_salmonicida_A_A25_bc69__testmultiplegenomes.RAST.CDS.2239 | -
D-lactate dehydrogenase | D-lactate + Ubiquinone-8 → Pyruvate + Ubiquinol-8 | cytosol | - | Aliivibrio_salmonicida_A_A25_bc69__testmultiplegenomes.RAST.CDS.1763 | -

Genes: Aliivibrio_salmonicida_A_A25_bc69__testmultiplegenomes.RAST.CDS.1685, Aliivibrio_salmonicida_A_A25_bc69__testmultiplegenomes.RAST.CDS.898, Aliivibrio_salmonicida_A_A25_bc69__testmultiplegenomes.RAST.CDS.130, Aliivibrio_salmonicida_A_A25_bc69__testmultiplegenomes.RAST.CDS.1901, Aliivibrio_salmonicida_A_A25_bc69__testmultiplegenomes.RAST.CDS.1683, Aliivibrio_salmonicida_A_A25_bc69__testmultiplegenomes.RAST.CDS.1682, Aliivibrio_salmonicida_A_A25_bc69__testmultiplegenomes.RAST.CDS.1580, Aliivibrio_salmonicida_A_A25_bc69__testmultiplegenomes.RAST.CDS.2246, Aliivibrio_salmonicida_A_A25_bc69__testmultiplegenomes.RAST.CDS.883, Aliivibrio_salmonicida_A_A25_bc69__testmultiplegenomes.RAST.CDS.2546, Aliivibrio_salmonicida_A_A25_bc69__testmultiplegenomes.RAST.CDS.2828, Aliivibrio_salmonicida_A_A25_bc69__testmultiplegenomes.RAST.CDS.2829, Aliivibrio_salmonicida_A_A25_bc69__testmultiplegenomes.RAST.CDS.2545, Aliivibrio_salmonicida_A_A25_bc69__testmultiplegenomes.RAST.CDS.1995, Aliivibrio_salmonicida_A_A25_bc69__testmultiplegenomes.RAST.CDS.4297, Aliivibrio_salmonicida_A_A25_bc69__testmultiplegenomes.RAST.CDS.1127, Aliivibrio_salmonicida_A_A25_bc69__testmultiplegenomes.RAST.CDS.2194, Aliivibrio_salmonicida_A_A25_bc69__testmultiplegenomes.RAST.CDS.2239, Aliivibrio_salmonicida_A_A25_bc69__testmultiplegenomes.RAST.CDS.692, Aliivibrio_salmonicida_A_A25_bc69__testmultiplegenomes.RAST.CDS.1763, Aliivibrio_salmonicida_A_A25_bc69__testmultiplegenomes.RAST.CDS.1891, Aliivibrio_salmonicida_A_A25_bc69__testmultiplegenomes.RAST.CDS.2553, Aliivibrio_salmonicida_A_A25_bc69__testmultiplegenomes.RAST.CDS.956, Aliivibrio_salmonicida_A_A25_bc69__testmultiplegenomes.RAST.CDS.2583, Aliivibrio_salmonicida_A_A25_bc69__testmultiplegenomes.RAST.CDS.2466, Aliivibrio_salmonicida_A_A25_bc69__testmultiplegenomes.RAST.CDS.2464, Aliivibrio_salmonicida_A_A25_bc69__testmultiplegenomes.RAST.CDS.2465, Aliivibrio_salmonicida_A_A25_bc69__testmultiplegenomes.RAST.CDS.995, Aliivibrio_salmonicida_A_A25_bc69__testmultiplegenomes.RAST.CDS.2590, Aliivibrio_salmonicida_A_A25_bc69__testmultiplegenomes.RAST.CDS.1996